Reactions with no subsystem in Lacticaseibacillus rhamnosus (part 1 of 2)
Subsystem of Lactobacillus rhamnosus strain Lrh16 (Tjmoutinho/Lactobacillus), a genome-scale metabolic model of Lacticaseibacillus rhamnosus. It holds 300 reactions and 226 genes.

- H2O + N-Acyl-L-aspartate ⇌ L-Aspartate + Carboxylic acid in the cytosol. N-Acyl-L-aspartate amidohydrolase (EC 3.5.1.15), encoded by 47715_._166_._peg_._2969.
- H2O + gly-asp-L ⇌ Glycine + L-Aspartate in the cytosol. aminopeptidase (EC 3.4.13.18), encoded by 47715_._166_._peg_._2016 or (47715_._166_._peg_._1779 or 47715_._166_._peg_._2248).
- H2O + Gly-Phe ⇌ Glycine + L-Phenylalanine in the cytosol. Gly-Phe aminopeptidase (EC 3.4.11.2), encoded by 47715_._166_._peg_._2016 or (47715_._166_._peg_._1779 or 47715_._166_._peg_._2248).
- H2O + L-alanylglycine ⇌ Glycine + L-Alanine in the cytosol. aminopeptidase (EC 3.4.13.18), encoded by 47715_._166_._peg_._2016 or (47715_._166_._peg_._1779 or 47715_._166_._peg_._2248).
- H2O + Gly-Tyr ⇌ Glycine + L-Tyrosine in the cytosol. Gly-Try aminopeptidase (EC 3.4.11.2), encoded by 47715_._166_._peg_._2016 or (47715_._166_._peg_._1779 or 47715_._166_._peg_._2248).
- H2O + Gly-Gln ⇌ Glycine + L-Glutamine in the cytosol. aminopeptidase (EC 3.4.13.18), encoded by 47715_._166_._peg_._2016 or (47715_._166_._peg_._1779 or 47715_._166_._peg_._2248).
- H2O + Gly-Cys ⇌ Glycine + L-Cysteine in the cytosol. Gly-Cys aminopeptidase (EC 3.4.11.2), encoded by 47715_._166_._peg_._2016 or (47715_._166_._peg_._1779 or 47715_._166_._peg_._2248).
- H2O + gly-glu-L ⇌ L-Glutamate + Glycine in the cytosol. methionyl aminopeptidase, encoded by 47715_._166_._peg_._2016 or (47715_._166_._peg_._1779 or 47715_._166_._peg_._2248).
- ATP + L-Glutamate + 10-Formyltetrahydrofolate → ADP + Phosphate + H+ + 10-Formyl-THF-L-glutamate in the cytosol. 10-Formyltetrahydrofolate:L-glutamate ligase (ADP-forming) (EC 6.3.2.12, 6.3.2.17), encoded by 47715_._166_._peg_._688 and 47715_._166_._peg_._688.
- H2O + ala-L-glu-L ⇌ L-Glutamate + L-Alanine in the cytosol. methionyl aminopeptidase, encoded by 47715_._166_._peg_._2016 or (47715_._166_._peg_._1779 or 47715_._166_._peg_._2248).
- 2-Oxoglutarate + 4-Hydroxy-L-glutamate ⇌ L-Glutamate + 4-Hydroxy-2-oxoglutarate in the cytosol. 4-Hydroxy-L-glutamate:2-oxoglutarate aminotransferase (EC 2.6.1.23), encoded by 47715_._166_._peg_._1780 or 47715_._166_._peg_._775.
- ATP + L-Glutamate + H+ ⇌ ADP + L-Glutamyl 1-phosphate in the cytosol. ATP:L-glutamate 1-phosphotransferase (EC 2.7.2.13), encoded by 47715_._166_._peg_._1348.
- 41.2914 ATP + 0.00793966 NAD + 0.00793966 NADP + 0.00793966 CoA + 0.00793966 FAD + 0.00793966 Pyridoxal phosphate + 0.00793966 S-Adenosyl-L-methionine + 0.261005 L-Glutamate + 0.00793966 Heme + 0.00793966 Mn2+ + 0.409331 Glycine + 0.00793966 Zn2+ + 0.267561 L-Alanine + 0.0424026 GTP + 0.323695 L-Lysine + 0.148326 L-Aspartate + 0.00793966 GSH + 0.00793966 Sulfate + 0.193398 L-Arginine + 0.0261242 CTP + 0.261005 L-Glutamine + 0.216753 L-Serine + 0.00793966 TPP + 0.00793966 Cu2+ + 0.113498 L-Methionine + 0.0282247 UTP + 0.00793966 Ca2+ + 0.0544956 L-Tryptophan + 0.176189 L-Phenylalanine + 41.257 H+ + 0.11104 L-Tyrosine + 0.056954 L-Cysteine + 0.00793966 Tetrahydrofolate + 0.00793966 Cl- + 0.34746 L-Leucine + 0.0143455 dATP + 0.00793966 Putrescine + 0.0819482 L-Histidine + 0.161028 L-Proline + 0.148326 L-Asparagine + 0.00793966 Co2+ + 0.307716 L-Valine + 0.186842 L-Threonine + 0.00793966 Calomide + 0.00793966 10-Formyltetrahydrofolate + 0.00793966 K+ + 0.00793966 Riboflavin + 0.0125288 dGTP + 0.00793966 Mg + 0.00793966 Spermidine + 0.270429 L-Isoleucine + 0.00793966 5-Methyltetrahydrofolate + 0.0125288 dCTP + 0.0143455 TTP + 0.00793966 Siroheme + 0.00180606 Bactoprenyl diphosphate + 0.00793966 Fe2+ + 0.00793966 fe3 + 0.00180606 tcam + 0.00793966 ACP + 0.00793966 2-Demethylmenaquinone 8 + 0.00793966 Menaquinone 8 + 0.00858713 phosphatidylethanolamine dioctadecanoyl + 0.00858713 Phosphatidylglycerol dioctadecanoyl + 0.00793966 Ubiquinone-8 + 0.00180606 Peptidoglycan polymer (n subunits) + 0.00180606 glycerol teichoic acid (n=45), linked, unsubstituted + 0.00180606 glycerol teichoic acid (n=45), linked, D-ala substituted + 0.00180606 glycerol teichoic acid (n=45), linked, glucose substituted + 0.00858713 Diisoheptadecanoylphosphatidylethanolamine + 0.00858713 Dianteisoheptadecanoylphosphatidylethanolamine + 0.00858713 Diisoheptadecanoylphosphatidylglycerol + 0.00858713 Dianteisoheptadecanoylphosphatidylglycerol + 0.00180606 Stearoyllipoteichoic acid (n=24), linked, unsubstituted + 0.00180606 Isoheptadecanoyllipoteichoic acid (n=24), linked, unsubstituted + 0.00180606 Anteisoheptadecanoyllipoteichoic acid (n=24), linked, unsubstituted + 0.00180606 Stearoyllipoteichoic acid (n=24), linked, glucose substituted + 0.00180606 Isoheptadecanoyllipoteichoic acid (n=24), linked, glucose substituted + 0.00180606 Anteisoheptadecanoyllipoteichoic acid (n=24), linked, glucose substituted + 0.00180606 Stearoyllipoteichoic acid (n=24), linked, N-acetyl-D-glucosamine + 0.00180606 Isoheptadecanoyllipoteichoic acid (n=24), linked, N-acetyl-D-glucosamine + 0.00180606 Anteisoheptadecanoyllipoteichoic acid (n=24), linked, N-acetyl-D-glucosamine + 0.00180606 Stearoyllipoteichoic acid (n=24), linked, D-alanine substituted + 0.00180606 Isoheptadecanoyllipoteichoic acid (n=24), linked, D-alanine substituted + 0.00180606 Anteisoheptadecanoyllipoteichoic acid (n=24), linked, D-alanine substituted + 0.00858713 Stearoylcardiolipin (B. subtilis) + 0.00858713 Isoheptadecanoylcardiolipin (B. subtilis) + 0.00858713 Anteisoheptadecanoylcardiolipin (B. subtilis) + Protein biosynthesis + DNA replication + RNA transcription → 45.354 H2O + 41.257 ADP + 41.2491 Phosphate + 0.184895 PPi + 0.00793966 Dimethylbenzimidazole + 0.00793966 Cobinamide + Biomass + 0.00793966 apo-ACP + 0.00722423 Peptidoglycan polymer (n-1 subunits) in the cytosol. GramPositiveBiomass auto biomass, no gene assigned.
- Undecaprenyl-diphospho-N-acetylmuramoyl--N-acetylglucosamine-L-ala-D-glu-meso-2-6-diaminopimeloyl-D-ala-D-ala + Peptidoglycan polymer (n-1 subunits) ⇌ Bactoprenyl diphosphate + Peptidoglycan polymer (n subunits) in the cytosol. Peptidoglycan subunit synthesis, encoded by 47715_._166_._peg_._2545 or 47715_._166_._peg_._780 or 47715_._166_._peg_._941.
- Prenol-45n teichoic acid + Peptidoglycan polymer (n-1 subunits) → H+ + Undecaprenylphosphate + glycerol teichoic acid (n=45), linked, unsubstituted in the cytosol. Teichoic acid (unsubstituted) export (EC 3.6.3.40), no gene assigned.
- Prenol-45n teichoic acid-alanine substituted + Peptidoglycan polymer (n-1 subunits) → H+ + Undecaprenylphosphate + glycerol teichoic acid (n=45), linked, D-ala substituted in the cytosol. Teichoic acid (D-alanine substituted) export (EC 3.6.3.40), no gene assigned.
- Prenol-45n teichoic acid-glucose substituted + Peptidoglycan polymer (n-1 subunits) → H+ + Undecaprenylphosphate + glycerol teichoic acid (n=45), linked, glucose substituted in the cytosol. Teichoic acid (glucose substituted) export (EC 3.6.3.40), no gene assigned.
- H2O + ala-L-Thr-L ⇌ L-Alanine + L-Threonine in the cytosol. methionyl aminopeptidase, encoded by 47715_._166_._peg_._2016 or (47715_._166_._peg_._1779 or 47715_._166_._peg_._2248).
- H2O + Ala-Gln ⇌ L-Alanine + L-Glutamine in the cytosol. aminopeptidase (EC 3.4.13.18), encoded by 47715_._166_._peg_._2016 or (47715_._166_._peg_._1779 or 47715_._166_._peg_._2248).
- H2O + ala-L-asp-L ⇌ L-Alanine + L-Aspartate in the cytosol. aminopeptidase (EC 3.4.13.18), encoded by 47715_._166_._peg_._2016 or (47715_._166_._peg_._1779 or 47715_._166_._peg_._2248).
- H2O + Ala-His ⇌ L-Alanine + L-Histidine in the cytosol. aminopeptidase (EC 3.4.13.18), encoded by 47715_._166_._peg_._2016 or (47715_._166_._peg_._1779 or 47715_._166_._peg_._2248).
- H2O + H+ + met-L-ala-L ⇌ L-Alanine + L-Methionine in the cytosol. methionyl aminopeptidase, encoded by 47715_._166_._peg_._2016 or (47715_._166_._peg_._1779 or 47715_._166_._peg_._2248).
- H2O + Gly-Met ⇌ Glycine + L-Methionine in the cytosol. aminopeptidase (EC 3.4.13.18), encoded by 47715_._166_._peg_._2016 or (47715_._166_._peg_._1779 or 47715_._166_._peg_._2248).
- H2O + Gly-Leu ⇌ Glycine + L-Leucine in the cytosol. Gly-Leu aminopeptidase (EC 3.4.11.2), encoded by 47715_._166_._peg_._2016 or (47715_._166_._peg_._1779 or 47715_._166_._peg_._2248).
- H2O + Glycodeoxycholate ⇌ Glycine + Deoxycholate in the cytosol. Glycodeoxycholate amidohydrolase (EC 3.5.1.24), encoded by 47715_._166_._peg_._1994.
- H2O + gly-asn-L ⇌ Glycine + L-Asparagine in the cytosol. methionyl aminopeptidase, encoded by 47715_._166_._peg_._2016 or (47715_._166_._peg_._1779 or 47715_._166_._peg_._2248).
- H2O + Taurodeoxycholate ⇌ Taurine + Deoxycholate in the cytosol. Taurodeoxycholate amidohydrolase (EC 3.5.1.24), encoded by 47715_._166_._peg_._1994.
- H2O + H+ + N(alpha)-Benzyloxycarbonyl-L-leucine ⇌ CO2 + L-Leucine + Phenylcarbinol in the cytosol. N(alpha)-Benzyloxycarbonyl-L-leucine urethanehydrolase (EC 3.5.1.64), encoded by 47715_._166_._peg_._2506.
- H2O + 2 NAD + L-Histidinol ⇌ 2 NADH + 3 H+ + L-Histidine in the cytosol. L-Histidinol:NAD+ oxidoreductase (EC 1.1.1.23), encoded by 47715_._166_._peg_._2668.
- ATP + L-Tyrosine + L-Cysteine + 1-deoxy-D-xylulose5-phosphate → H2O + CO2 + PPi + AMP + L-Alanine + 2 H+ + 4-Methyl-5--2-phosphoethyl-thiazole + 4-Hydroxy-benzylalcohol in the cytosol. thiazole phosphate synthesis, encoded by 47715_._166_._peg_._1228.
- H2O + O-Acylcarnitine ⇌ Carboxylic acid + H+ + Carnitine in the cytosol. O-Acylcarnitine acylhydrolase (EC 3.1.1.28), encoded by 47715_._166_._peg_._1412.
- H2O + Acyl-CoA ⇌ CoA + Carboxylic acid + 2 H+ in the cytosol. Acyl-CoA hydrolase (EC 3.1.2.18, 3.1.2.19, 3.1.2.20), encoded by 47715_._166_._peg_._996.
- 24 UDP-glucose + Palmitoyllipoteichoic acid (n=24), linked, unsubstituted ⇌ 24 UDP + Palmitoyllipoteichoic acid (n=24), linked, glucose substituted in the cytosol. palmitoyl-lipoteichoic acid synthesis (n=24), linked, glucose substituted (EC 2.4.1.52), encoded by 47715_._166_._peg_._1681 or 47715_._166_._peg_._1682 or 47715_._166_._peg_._1782 or 47715_._166_._peg_._1783 or 47715_._166_._peg_._2408 or 47715_._166_._peg_._2409.
- ATP + CoA + fa6 → PPi + AMP + fa6coa in the cytosol. FACOAL160(ISO) (EC 6.2.1.3), encoded by 47715_._166_._peg_._817.
- CoA + 2 H+ + 14-methyl-pentadecanoyl-ACP ⇌ fa6coa + ACP in the cytosol. 14-methyl-pentadecanoyl-ACP:[acyl-carrier-protein] transferase (EC 2.3.1.0), encoded by 47715_._166_._peg_._291.
- CoA + Myristoyl-ACP ⇌ Myristoyl-CoA + ACP in the cytosol. [Acyl-carrier-protein] acetyltransferase, encoded by 47715_._166_._peg_._291.
- CoA + H+ + Octodecanoyl-ACP ⇌ strcoa + ACP in the cytosol. stearyl-ACP:[acyl-carrier-protein] transferase (EC 2.3.1.3), encoded by 47715_._166_._peg_._291.
- CoA + 2 H+ + 13-methyl-tetra-decanoyl-ACP ⇌ fa3coa + ACP in the cytosol. 13-methyl-tetra-decanoyl-ACP:[acyl-carrier-protein] transferase (EC 2.3.1.0), encoded by 47715_._166_._peg_._291.
- 2-Methylbutyryl-CoA + ACP ⇌ CoA + H+ + 2-methylbutyryl-ACP in the cytosol. 2-methylbutanoyl-CoA:[acyl-carrier-protein] transferase (EC 2.3.1.0), encoded by 47715_._166_._peg_._291.
- Malonyl-acyl-carrierprotein- + 2-methylbutyryl-ACP → CO2 + ACP + 4-methyl-3-oxo-hexanoyl-ACP in the cytosol. 4-methyl-3-oxo-hexanoyl-ACP:malonyl-[acyl-carrier-protein] C-acyltransferase (decarboxylating) (EC 2.3.1.0), encoded by 47715_._166_._peg_._288 and 47715_._166_._peg_._293.
- Isobutyryl-CoA + ACP ⇌ CoA + H+ + isobutyryl-ACP in the cytosol. 2-methylpropionyl-CoA:[acyl-carrier-protein] transferase (EC 2.3.1.0), encoded by 47715_._166_._peg_._291.
- Malonyl-acyl-carrierprotein- + isobutyryl-ACP → CO2 + ACP + 4-methyl-3-oxo-pentanoyl-ACP in the cytosol. 2-methylpropionyl-ACP:malonyl-[acyl-carrier-protein] C-acyltransferase (decarboxylating) (EC 2.3.1.0), encoded by 47715_._166_._peg_._288 and 47715_._166_._peg_._293.
- CoA + 2 H+ + 14-methyl-hexa-decanoyl-ACP ⇌ fa12coa + ACP in the cytosol. 14-methyl-hexa-decanoyl-ACP:[acyl-carrier-protein] transferase (EC 2.3.1.0), encoded by 47715_._166_._peg_._291.
- fa12coa + 1-anteisoheptadecanoyl-sn-glycerol 3-phosphate → CoA + H+ + 1,2-dianteisoheptadecanoyl-sn-glycerol 3-phosphate in the cytosol. anteisoheptadecanoyl-1-acylglycerol-3-phosphate O-acyltransferase (EC 2.3.1.51), no gene assigned.
- ATP + 1,2-Dianteisoheptadecanoyl-sn-glycerol ⇌ ADP + 1,2-dianteisoheptadecanoyl-sn-glycerol 3-phosphate in the cytosol. anteisoheptadecanoyl-Diacylglycerol kinase (EC 2.7.1.107), encoded by 47715_._166_._peg_._2662.
- CTP + 1,2-dianteisoheptadecanoyl-sn-glycerol 3-phosphate ⇌ PPi + H+ + CDP-1,2-dianteisoheptadecanoylglycerol in the cytosol. anteisoheptadecanoyl-phosphatidate cytidylyltransferase (EC 2.7.7.41), encoded by 47715_._166_._peg_._360.
- Glycerol-3-phosphate + CDP-1,2-dianteisoheptadecanoylglycerol ⇌ CMP + Dianteisoheptadecanoylphosphatidylglycerophosphate in the cytosol. anteisoheptadecanoyl-CDPdiacylglycerol:sn-glycerol-3-phosphate 3-phosphatidyltransferase (EC 2.7.8.5), encoded by 47715_._166_._peg_._1395.
- H2O + Dianteisoheptadecanoylphosphatidylglycerophosphate → Phosphate + H+ + Dianteisoheptadecanoylphosphatidylglycerol in the cytosol. anteisoheptadecanoyl-Phosphatidylglycerophosphate phosphohydrolase (EC 3.1.3.27), no gene assigned.
- 2 Dianteisoheptadecanoylphosphatidylglycerol → Glycerol + Anteisoheptadecanoylcardiolipin (B. subtilis) in the cytosol. anteisoheptadecanoyl-cardiolipin synthase, no gene assigned.
- H2O + Glycerophosphoglycerol ⇌ H+ + Glycerol-3-phosphate + Glycerol in the cytosol. Glycerophosphodiester phosphodiesterase (Glycerophosphoglycerol) (EC 3.1.4.46), encoded by 47715_._166_._peg_._2552 or 47715_._166_._peg_._2971 or 47715_._166_._peg_._937.
- Glycerol-3-phosphate + CDP-1,2-diisopentadecanoylglycerol ⇌ CMP + Diisopentadecanoylphosphatidylglycerophosphate in the cytosol. isopentadecanoyl-CDPdiacylglycerol:sn-glycerol-3-phosphate 3-phosphatidyltransferase (EC 2.7.8.5), encoded by 47715_._166_._peg_._1395.
- Glycerol-3-phosphate + CDP-1,2-dianteisopentadecanoylglycerol ⇌ CMP + Dianteisopentadecanoylphosphatidylglycerophosphate in the cytosol. anteisopentadecanoyl-CDPdiacylglycerol:sn-glycerol-3-phosphate 3-phosphatidyltransferase (EC 2.7.8.5), encoded by 47715_._166_._peg_._1395.
- Glycerol-3-phosphate + CDP-1,2-dihexadecanoylglycerol ⇌ CMP + Phosphatidylglycerophosphate dihexadecanoyl in the cytosol. Phosphatidylglycerol synthase (n-C16:0) (EC 2.7.8.5), encoded by 47715_._166_._peg_._1395.
- Glycerol-3-phosphate + CDP-1,2-dioctadec-11-enoylglycerol ⇌ CMP + Phosphatidylglycerophosphate dioctadec-11-enoyl in the cytosol. Phosphatidylglycerol synthase (n-C18:1) (EC 2.7.8.5), encoded by 47715_._166_._peg_._1395.
- Glycerol-3-phosphate + CDP-1,2-diisohexadecanoylglycerol ⇌ CMP + Diisohexadecanoylphosphatidylglycerophosphate in the cytosol. isohexadecanoyl-CDPdiacylglycerol:sn-glycerol-3-phosphate 3-phosphatidyltransferase (EC 2.7.8.5), encoded by 47715_._166_._peg_._1395.
- Glycerol-3-phosphate + Menaquinone 8 → Glycerone-phosphate + Menaquinol 8 in the cytosol. glycerol-3-phosphate dehydrogenase (menaquinone-8) (EC 1.1.99.5), encoded by 47715_._166_._peg_._2065.
- Glycerol-3-phosphate + CDP-1,2-dioctadecanoylglycerol ⇌ CMP + Phosphatidylglycerophosphate dioctadecanoyl in the cytosol. Phosphatidylglycerol synthase (n-C18:0) (EC 2.7.8.5), encoded by 47715_._166_._peg_._1395.
- Glycerol-3-phosphate + CDP-1,2-ditetradec-7-enoylglycerol ⇌ CMP + Phosphatidylglycerophosphate ditetradec-7-enoyl in the cytosol. Phosphatidylglycerol synthase (n-C14:1) (EC 2.7.8.5), encoded by 47715_._166_._peg_._1395.
- Glycerol-3-phosphate + CDP-1,2-ditetradecanoylglycerol ⇌ CMP + Phosphatidylglycerophosphate ditetradecanoyl in the cytosol. Phosphatidylglycerol synthase (n-C14:0) (EC 2.7.8.5), encoded by 47715_._166_._peg_._1395.
- Glycerol-3-phosphate + CDP-1,2-diisoheptadecanoylglycerol ⇌ CMP + Diisoheptadecanoylphosphatidylglycerophosphate in the cytosol. isoheptadecanoyl-CDPdiacylglycerol:sn-glycerol-3-phosphate 3-phosphatidyltransferase (EC 2.7.8.5), encoded by 47715_._166_._peg_._1395.
- H2O + Diisoheptadecanoylphosphatidylglycerophosphate → Phosphate + H+ + Diisoheptadecanoylphosphatidylglycerol in the cytosol. isoheptadecanoyl-Phosphatidylglycerophosphate phosphohydrolase (EC 3.1.3.27), no gene assigned.
- 2 Diisoheptadecanoylphosphatidylglycerol → Glycerol + Isoheptadecanoylcardiolipin (B. subtilis) in the cytosol. isoheptadecanoyl-cardiolipin synthase, no gene assigned.
- Glycerol-3-phosphate + CDP-1,2-diisotetradecanoylglycerol ⇌ CMP + Diisotetradecanoylphosphatidylglycerophosphate in the cytosol. isotetradecanoyl-CDPdiacylglycerol:sn-glycerol-3-phosphate 3-phosphatidyltransferase (EC 2.7.8.5), encoded by 47715_._166_._peg_._1395.
- Glycerol-3-phosphate + CDP-1,2-didodecanoylglycerol ⇌ CMP + Phosphatidylglycerophosphate didodecanoyl in the cytosol. Phosphatidylglycerol synthase (n-C12:0) (EC 2.7.8.5), encoded by 47715_._166_._peg_._1395.
- Glycerol-3-phosphate + CDP-1,2-dihexadec-9-enoylglycerol ⇌ CMP + Phosphatidylglycerophosphate dihexadec-9-enoyl in the cytosol. Phosphatidylglycerol synthase (n-C16:1) (EC 2.7.8.5), encoded by 47715_._166_._peg_._1395.
- Glycerol-3-phosphate + fa11coa → CoA + 1-isoheptadecanoyl-sn-glycerol 3-phosphate in the cytosol. isoheptadecanoyl-glycerol-3-phosphate O-acyltransferase (EC 2.3.1.15), no gene assigned.
- fa11coa + 1-isoheptadecanoyl-sn-glycerol 3-phosphate → CoA + H+ + 1,2-diisoheptadecanoyl-sn-glycerol 3-phosphate in the cytosol. isoheptadecanoyl-1-acylglycerol-3-phosphate O-acyltransferase (EC 2.3.1.51), no gene assigned.
- ATP + 1,2-Diisoheptadecanoyl-sn-glycerol ⇌ ADP + 1,2-diisoheptadecanoyl-sn-glycerol 3-phosphate in the cytosol. isoheptadecanoyl-Diacylglycerol kinase (EC 2.7.1.107), encoded by 47715_._166_._peg_._2662.
- CTP + 1,2-diisoheptadecanoyl-sn-glycerol 3-phosphate ⇌ PPi + H+ + CDP-1,2-diisoheptadecanoylglycerol in the cytosol. isoheptadecanoyl-phosphatidate cytidylyltransferase (EC 2.7.7.41), encoded by 47715_._166_._peg_._360.
- L-Serine + CDP-1,2-diisoheptadecanoylglycerol → CMP + 2 H+ + Diisoheptadecanoylphosphatidylserine in the cytosol. isoheptadecanoyl-CDPdiacylglycerol-serine O-phosphatidyltransferase (EC 2.7.8.8), no gene assigned.
- 2 H+ + Diisoheptadecanoylphosphatidylserine → CO2 + Diisoheptadecanoylphosphatidylethanolamine in the cytosol. isoheptadecanoyl-phosphatidylserine decarboxylase (EC 4.1.1.65), no gene assigned.
- 2 H+ + Glycerol-3-phosphate + ocdca → H2O + 2-octadecanoyl-sn-glycerol 3-phosphate in the cytosol. Lysophospholipase L2 (2-acylglycerophosphotidate, n-C18:0) (EC 3.1.1.5), no gene assigned.
- H+ + ocdca + 2-octadecanoyl-sn-glycerol 3-phosphate → H2O + 1,2-dioctadecanoyl-sn-glycerol 3-phosphate in the cytosol. Phospholipase A1 (phosphatidate, n-C18:0) (periplasm) (EC 3.1.1.32), no gene assigned.
- CTP + 1,2-dioctadecanoyl-sn-glycerol 3-phosphate ⇌ PPi + H+ + CDP-1,2-dioctadecanoylglycerol in the cytosol. CDP-diacylglycerol synthetase (n-C18:0) (EC 2.7.7.41), encoded by 47715_._166_._peg_._360.
- ATP + 1,2-Diacyl-sn-glycerol dioctadecanoyl ⇌ ADP + 1,2-dioctadecanoyl-sn-glycerol 3-phosphate in the cytosol. diacylglycerol kinase (n-C18:0) (EC 2.7.1.107), encoded by 47715_._166_._peg_._2662.
- Glycerol-3-phosphate + fa12coa → CoA + 1-anteisoheptadecanoyl-sn-glycerol 3-phosphate in the cytosol. anteisoheptadecanoyl-glycerol-3-phosphate O-acyltransferase (EC 2.3.1.15), no gene assigned.
- L-Serine + CDP-1,2-dianteisoheptadecanoylglycerol → CMP + 2 H+ + Dianteisoheptadecanoylphosphatidylserine in the cytosol. anteisoheptadecanoyl-CDPdiacylglycerol-serine O-phosphatidyltransferase (EC 2.7.8.8), no gene assigned.
- 2 H+ + Dianteisoheptadecanoylphosphatidylserine → CO2 + Dianteisoheptadecanoylphosphatidylethanolamine in the cytosol. anteisoheptadecanoyl-phosphatidylserine decarboxylase (EC 4.1.1.65), no gene assigned.
- CoA + 2 H+ + 12-methyl-tetra-decanoyl-ACP ⇌ fa4coa + ACP in the cytosol. 12-methyl-tetra-decanoyl-ACP:[acyl-carrier-protein] transferase (EC 2.3.1.0), encoded by 47715_._166_._peg_._291.
- CoA + 2 H+ + 12-methyl-tridecanoyl-ACP ⇌ fa1coa + ACP in the cytosol. 12-methyl-tridecanoyl-ACP:[acyl-carrier-protein] transferase (EC 2.3.1.0), encoded by 47715_._166_._peg_._291.
- CoA + 2 H+ + 15-methyl-hexa-decanoyl-ACP ⇌ fa11coa + ACP in the cytosol. 15-methyl-hexa-decanoyl-ACP:[acyl-carrier-protein] transferase (EC 2.3.1.0), encoded by 47715_._166_._peg_._291.
- Isovaleryl-CoA + ACP ⇌ CoA + H+ + isovaleryl-ACP in the cytosol. 3-methylbutanoyl-CoA:[acyl-carrier-protein] transferase (EC 2.3.1.0), encoded by 47715_._166_._peg_._291.
- Malonyl-acyl-carrierprotein- + isovaleryl-ACP → CO2 + ACP + 5-methyl-3-oxo-hexanoyl-ACP in the cytosol. 3-methylbutanoyl-ACP:malonyl-[acyl-carrier-protein] C-acyltransferase (decarboxylating) (EC 2.3.1.0), encoded by 47715_._166_._peg_._288 and 47715_._166_._peg_._293.
- NADPH + H+ + 5-methyl-3-oxo-hexanoyl-ACP → NADP + 5-methyl-3-hydroxy-hexanoyl-ACP in the cytosol. 5-methyl-3-oxo-hexanoyl-ACP:NADP+ oxidoreductase (EC 1.1.1.0), no gene assigned.
- 5-methyl-3-hydroxy-hexanoyl-ACP → H2O + 5-methyl-trans-hex-2-enoyl-ACP in the cytosol. 5-methyl-3-hydroxy-hexanoyl-ACP hydro-lyase (EC 4.2.1.0), no gene assigned.
- NADPH + H+ + 5-methyl-trans-hex-2-enoyl-ACP → NADP + 5-methyl-hexanoyl-ACP in the cytosol. 5-methyl-trans-hex-2-enoyl-ACP:NADP+ oxidoreductase (A-specific) (EC 1.3.1.0), no gene assigned.
- Malonyl-acyl-carrierprotein- + 5-methyl-hexanoyl-ACP → CO2 + ACP + 7-methyl-3-oxo-octanoyl-ACP in the cytosol. 5-methyl-hexanoyl-ACP:malonyl-[acyl-carrier-protein] C-acyltransferase (decarboxylating) (EC 2.3.1.0), encoded by 47715_._166_._peg_._288 and 47715_._166_._peg_._293.
- NADPH + H+ + 7-methyl-3-oxo-octanoyl-ACP → NADP + 7-methyl-3-hydroxy-octanoyl-ACP in the cytosol. 7-methyl-3-oxo-octanoyl-ACP:NADP+ oxidoreductase (EC 1.1.1.0), no gene assigned.
- 7-methyl-3-hydroxy-octanoyl-ACP → H2O + 7-methyl-trans-oct-2-enoyl-ACP in the cytosol. 7-methyl-3-hydroxy-octanoyl-ACP hydro-lyase (EC 4.2.1.0), no gene assigned.
- NADPH + H+ + 7-methyl-trans-oct-2-enoyl-ACP → NADP + 7-methyl-octanoyl-ACP in the cytosol. 7-methyl-trans-oct-2-enoyl-ACP:NADP+ oxidoreductase (A-specific) (EC 1.3.1.0), no gene assigned.
- Malonyl-acyl-carrierprotein- + 7-methyl-octanoyl-ACP → CO2 + ACP + 9-methyl-3-oxo-decanoyl-ACP in the cytosol. 7-methyl-octanoyl-ACP:malonyl-[acyl-carrier-protein] C-acyltransferase (decarboxylating) (EC 2.3.1.0), encoded by 47715_._166_._peg_._288 and 47715_._166_._peg_._293.
- NADPH + H+ + 9-methyl-3-oxo-decanoyl-ACP → NADP + 9-methyl-3-hydroxy-decanoyl-ACP in the cytosol. 9-methyl-3-oxo-decanoyl-ACP:NADP+ oxidoreductase (EC 1.1.1.0), no gene assigned.
- 9-methyl-3-hydroxy-decanoyl-ACP → H2O + 9-methyl-trans-dec-2-enoyl-ACP in the cytosol. 9-methyl-3-hydroxy-decanoyl-ACP hydro-lyase (EC 4.2.1.0), no gene assigned.
- NADPH + H+ + 9-methyl-trans-dec-2-enoyl-ACP → NADP + 9-methyl-decanoyl-ACP in the cytosol. 9-methyl-trans-dec-2-enoyl-ACP:NADP+ oxidoreductase (A-specific) (EC 1.3.1.0), no gene assigned.
- Malonyl-acyl-carrierprotein- + 9-methyl-decanoyl-ACP → CO2 + ACP + 11-methyl-3-oxo-dodecanoyl-ACP in the cytosol. 9-methyl-decanoyl-ACP:malonyl-[acyl-carrier-protein] C-acyltransferase (decarboxylating) (EC 2.3.1.0), encoded by 47715_._166_._peg_._288 and 47715_._166_._peg_._293.
- NADPH + H+ + 11-methyl-3-oxo-dodecanoyl-ACP → NADP + 11-methyl-3-hydroxy-dodecanoyl-ACP in the cytosol. 11-methyl-3-oxo-dodecanoyl-ACP:NADP+ oxidoreductase (EC 1.1.1.0), no gene assigned.
- 11-methyl-3-hydroxy-dodecanoyl-ACP → H2O + 11-methyl-trans-dodec-2-enoyl-ACP in the cytosol. 11-methyl-3-hydroxy-dodecanoyl-ACP hydro-lyase (EC 4.2.1.0), no gene assigned.
- NADPH + H+ + 11-methyl-trans-dodec-2-enoyl-ACP → NADP + 11-methyl-dodecanoyl-ACP in the cytosol. 11-methyl-trans-dodec-2-enoyl-ACP:NADP+ oxidoreductase (A-specific) (EC 1.3.1.0), no gene assigned.
- Malonyl-acyl-carrierprotein- + 11-methyl-dodecanoyl-ACP → CO2 + ACP + 13-methyl-3-oxo-tetra-decanoyl-ACP in the cytosol. 11-methyl-dodecanoyl-ACP:malonyl-[acyl-carrier-protein] C-acyltransferase (decarboxylating) (EC 2.3.1.0), encoded by 47715_._166_._peg_._288 and 47715_._166_._peg_._293.
- NADPH + H+ + 13-methyl-3-oxo-tetra-decanoyl-ACP → NADP + 13-methyl-3-hydroxy-tetra-decanoyl-ACP in the cytosol. 13-methyl-3-oxo-tetra-decanoyl-ACP:NADP+ oxidoreductase (EC 1.1.1.0), no gene assigned.
- 13-methyl-3-hydroxy-tetra-decanoyl-ACP → H2O + 13-methyl-trans-tetra-dec-2-enoyl-ACP in the cytosol. 13-methyl-3-hydroxy-tetra-decanoyl-ACP hydro-lyase (EC 4.2.1.0), no gene assigned.
- NADPH + H+ + 13-methyl-trans-tetra-dec-2-enoyl-ACP → NADP + 13-methyl-tetra-decanoyl-ACP in the cytosol. 13-methyl-trans-tetra-dec-2-enoyl-ACP:NADP+ oxidoreductase (A-specific) (EC 1.3.1.0), no gene assigned.
- Malonyl-acyl-carrierprotein- + 13-methyl-tetra-decanoyl-ACP → CO2 + ACP + 15-methyl-3-oxo-hexa-decanoyl-ACP in the cytosol. 13-methyl-tetra-decanoyl-ACP:malonyl-[acyl-carrier-protein] C-acyltransferase (decarboxylating) (EC 2.3.1.0), encoded by 47715_._166_._peg_._288 and 47715_._166_._peg_._293.
- NADPH + H+ + 15-methyl-3-oxo-hexa-decanoyl-ACP → NADP + 15-methyl-3-hydroxy-hexa-decanoyl-ACP in the cytosol. 15-methyl-3-oxo-hexa-decanoyl-ACP:NADP+ oxidoreductase (EC 1.1.1.0), no gene assigned.
- 15-methyl-3-hydroxy-hexa-decanoyl-ACP → H2O + 15-methyl-trans-hexa-dec-2-enoyl-ACP in the cytosol. 15-methyl-3-hydroxy-hexa-decanoyl-ACP hydro-lyase (EC 4.2.1.0), no gene assigned.
- NADPH + H+ + 15-methyl-trans-hexa-dec-2-enoyl-ACP → NADP + 15-methyl-hexa-decanoyl-ACP in the cytosol. 15-methyl-trans-hexa-dec-2-enoyl-ACP:NADP+ oxidoreductase (A-specific) (EC 1.3.1.0), no gene assigned.
- NADPH + H+ + 4-methyl-3-oxo-hexanoyl-ACP → NADP + 4-methyl-3-hydroxy-hexanoyl-ACP in the cytosol. 4-methyl-3-oxo-hexanoyl-ACP:NADP+ oxidoreductase (EC 1.1.1.0), no gene assigned.
- 4-methyl-3-hydroxy-hexanoyl-ACP → H2O + 4-methyl-trans-hex-2-enoyl-ACP in the cytosol. 4-methyl-3-hydroxy-hexanoyl-ACP hydro-lyase (EC 4.2.1.0), no gene assigned.
- NADPH + H+ + 4-methyl-trans-hex-2-enoyl-ACP → NADP + 4-methyl-hexanoyl-ACP in the cytosol. 4-methyl-trans-hex-2-enoyl-ACP:NADP+ oxidoreductase (A-specific) (EC 1.3.1.0), no gene assigned.
- Malonyl-acyl-carrierprotein- + 4-methyl-hexanoyl-ACP → CO2 + ACP + 6-methyl-3-oxo-octanoyl-ACP in the cytosol. 4-methyl-hexanoyl-ACP:malonyl-[acyl-carrier-protein] C-acyltransferase (decarboxylating) (EC 2.3.1.0), encoded by 47715_._166_._peg_._288 and 47715_._166_._peg_._293.
- NADPH + H+ + 6-methyl-3-oxo-octanoyl-ACP → NADP + 6-methyl-3-hydroxy-octanoyl-ACP in the cytosol. 6-methyl-3-oxo-octanoyl-ACP:NADP+ oxidoreductase (EC 1.1.1.0), no gene assigned.
- 6-methyl-3-hydroxy-octanoyl-ACP → H2O + 6-methyl-trans-oct-2-enoyl-ACP in the cytosol. 6-methyl-3-hydroxy-octanoyl-ACP hydro-lyase (EC 4.2.1.0), no gene assigned.
- NADPH + H+ + 6-methyl-trans-oct-2-enoyl-ACP → NADP + 6-methyl-octanoyl-ACP in the cytosol. 6-methyl-trans-oct-2-enoyl-ACP:NADP+ oxidoreductase (A-specific) (EC 1.3.1.0), no gene assigned.
- Malonyl-acyl-carrierprotein- + 6-methyl-octanoyl-ACP → CO2 + ACP + 8-methyl-3-oxo-decanoyl-ACP in the cytosol. 6-methyl-octanoyl-ACP:malonyl-[acyl-carrier-protein] C-acyltransferase (decarboxylating) (EC 2.3.1.0), encoded by 47715_._166_._peg_._288 and 47715_._166_._peg_._293.
- NADPH + H+ + 8-methyl-3-oxo-decanoyl-ACP → NADP + 8-methyl-3-hydroxy-decanoyl-ACP in the cytosol. 8-methyl-3-oxo-decanoyl-ACP:NADP+ oxidoreductase (EC 1.1.1.0), no gene assigned.
- 8-methyl-3-hydroxy-decanoyl-ACP → H2O + 8-methyl-trans-dec-2-enoyl-ACP in the cytosol. 8-methyl-3-hydroxy-decanoyl-ACP hydro-lyase (EC 4.2.1.0), no gene assigned.
- NADPH + H+ + 8-methyl-trans-dec-2-enoyl-ACP → NADP + 8-methyl-decanoyl-ACP in the cytosol. 8-methyl-trans-dec-2-enoyl-ACP:NADP+ oxidoreductase (A-specific) (EC 1.3.1.0), no gene assigned.
- Malonyl-acyl-carrierprotein- + 8-methyl-decanoyl-ACP → CO2 + ACP + 10-methyl-3-oxo-dodecanoyl-ACP in the cytosol. 8-methyl-decanoyl-ACP:malonyl-[acyl-carrier-protein] C-acyltransferase (decarboxylating) (EC 2.3.1.0), encoded by 47715_._166_._peg_._288 and 47715_._166_._peg_._293.
- NADPH + H+ + 10-methyl-3-oxo-dodecanoyl-ACP → NADP + 10-methyl-3-hydroxy-dodecanoyl-ACP in the cytosol. 10-methyl-3-oxo-dodecanoyl-ACP:NADP+ oxidoreductase (EC 1.1.1.0), no gene assigned.
- 10-methyl-3-hydroxy-dodecanoyl-ACP → H2O + 10-methyl-trans-dodec-2-enoyl-ACP in the cytosol. 10-methyl-3-hydroxy-dodecanoyl-ACP hydro-lyase (EC 4.2.1.0), no gene assigned.
- NADPH + H+ + 10-methyl-trans-dodec-2-enoyl-ACP → NADP + 10-methyl-dodecanoyl-ACP in the cytosol. 10-methyl-trans-dodec-2-enoyl-ACP:NADP+ oxidoreductase (A-specific) (EC 1.3.1.0), no gene assigned.
- Malonyl-acyl-carrierprotein- + 10-methyl-dodecanoyl-ACP → CO2 + ACP + 12-methyl-3-oxo-tetra-decanoyl-ACP in the cytosol. 10-methyl-dodecanoyl-ACP:malonyl-[acyl-carrier-protein] C-acyltransferase (decarboxylating) (EC 2.3.1.0), encoded by 47715_._166_._peg_._288 and 47715_._166_._peg_._293.
- NADPH + H+ + 12-methyl-3-oxo-tetra-decanoyl-ACP → NADP + 12-methyl-3-hydroxy-tetra-decanoyl-ACP in the cytosol. 12-methyl-3-oxo-tetra-decanoyl-ACP:NADP+ oxidoreductase (EC 1.1.1.0), no gene assigned.
- 12-methyl-3-hydroxy-tetra-decanoyl-ACP → H2O + 12-methyl-trans-tetra-dec-2-enoyl-ACP in the cytosol. 12-methyl-3-hydroxy-tetra-decanoyl-ACP hydro-lyase (EC 4.2.1.0), no gene assigned.
- NADPH + H+ + 12-methyl-trans-tetra-dec-2-enoyl-ACP → NADP + 12-methyl-tetra-decanoyl-ACP in the cytosol. 12-methyl-trans-tetra-dec-2-enoyl-ACP:NADP+ oxidoreductase (A-specific) (EC 1.3.1.0), no gene assigned.
- Malonyl-acyl-carrierprotein- + 12-methyl-tetra-decanoyl-ACP → CO2 + ACP + 14-methyl-3-oxo-hexa-decanoyl-ACP in the cytosol. 12-methyl-tetra-decanoyl-ACP:malonyl-[acyl-carrier-protein] C-acyltransferase (decarboxylating) (EC 2.3.1.0), encoded by 47715_._166_._peg_._288 and 47715_._166_._peg_._293.
- NADPH + H+ + 14-methyl-3-oxo-hexa-decanoyl-ACP → NADP + 14-methyl-3-hydroxy-hexa-decanoyl-ACP in the cytosol. 14-methyl-3-oxo-hexa-decanoyl-ACP:NADP+ oxidoreductase (EC 1.1.1.0), no gene assigned.
- 14-methyl-3-hydroxy-hexa-decanoyl-ACP → H2O + 14-methyl-trans-hexa-dec-2-enoyl-ACP in the cytosol. 14-methyl-3-hydroxy-hexa-decanoyl-ACP hydro-lyase (EC 4.2.1.0), no gene assigned.
- NADPH + H+ + 14-methyl-trans-hexa-dec-2-enoyl-ACP → NADP + 14-methyl-hexa-decanoyl-ACP in the cytosol. 14-methyl-trans-hexa-dec-2-enoyl-ACP:NADP+ oxidoreductase (A-specific) (EC 1.3.1.0), no gene assigned.
- → DNA replication in the cytosol. DNA replication, encoded by (47715_._166_._peg_._1960 or 47715_._166_._peg_._2049 or 47715_._166_._peg_._2054 or 47715_._166_._peg_._2056) and (47715_._166_._peg_._2209 or 47715_._166_._peg_._2210) and (47715_._166_._peg_._363 or 47715_._166_._peg_._364) and 47715_._166_._peg_._1145 and 47715_._166_._peg_._2043 and 47715_._166_._peg_._2044 and 47715_._166_._peg_._2047 and 47715_._166_._peg_._2048 and 47715_._166_._peg_._2231 and 47715_._166_._peg_._2516 and 47715_._166_._peg_._2700 and 47715_._166_._peg_._2822 and 47715_._166_._peg_._2828 and 47715_._166_._peg_._362 and 47715_._166_._peg_._372 and 47715_._166_._peg_._393 and 47715_._166_._peg_._404 and 47715_._166_._peg_._405 and 47715_._166_._peg_._412.
- ATP + Guanidinoethyl methyl phosphate ⇌ ADP + H+ + N'-Phosphoguanidinoethyl methyl phosphate in the cytosol. ATP:guanidinoethyyl-methyl-phosphate phosphotransferase (EC 2.7.3.7), encoded by 47715_._166_._peg_._1454.
- ATP + H+ + ribose-5-phosphate ⇌ ADP + Ribose 1,5-bisphosphate in the cytosol. ATP:D-ribose-5-phosphate 1-phosphotransferase (EC 2.7.1.18), encoded by 47715_._166_._peg_._2578.
- 24 UDP-glucose + Isopentadecanoyllipoteichoic acid (n=24), linked, unsubstituted ⇌ 24 UDP + Isopentadecanoyllipoteichoic acid (n=24), linked, glucose substituted in the cytosol. isopentadecanoyl-lipoteichoic acid synthesis (n=24), linked, glucose substituted (EC 2.4.1.52), encoded by 47715_._166_._peg_._1681 or 47715_._166_._peg_._1682 or 47715_._166_._peg_._1782 or 47715_._166_._peg_._1783 or 47715_._166_._peg_._2408 or 47715_._166_._peg_._2409.
- CMP-N-acetylneuraminate + GT1a ⇌ CMP + H+ + GQ1 in the cytosol. rxn03463 (EC 2.4.99.8), encoded by 47715_._166_._peg_._2240.
- Neu5Ac + GT1b ⇌ H2O + GQ1 in the cytosol. Acylneuraminyl hydrolase (EC 3.2.1.18), encoded by 47715_._166_._peg_._2110.
- H2O + LACT ⇌ D-Glucose + Galactose in the cytosol. Lactose galactohydrolase (EC 3.2.1.108, 3.2.1.23), encoded by 47715_._166_._peg_._1617 or 47715_._166_._peg_._1617.
- H2O + Maltopentaose ⇌ D-Glucose + Maltotetraose in the cytosol. Maltodextrin glucosidase (maltopentaose), encoded by 47715_._166_._peg_._462.
- 2 H+ + 2 Glucose-1-phosphate ⇌ D-Glucose + D-glucose-1,6-biphosphate in the cytosol. D-Glucose-1-phosphate:D-glucose-1-phosphate 6-phosphotransferase (EC 2.7.1.41), encoded by 47715_._166_._peg_._624.
- H2O + Maltohexaose ⇌ D-Glucose + Maltopentaose in the cytosol. Maltodextrin glucosidase (maltohexaose), encoded by 47715_._166_._peg_._462.
- H2O + Maltotetraose ⇌ D-Glucose + Amylotriose in the cytosol. Maltodextrin glucosidase (maltotetraose), encoded by 47715_._166_._peg_._462.
- D-Glucose ⇌ D-Fructose in the cytosol. D-glucose aldose-ketose-isomerase (EC 5.3.1.5), encoded by 47715_._166_._peg_._1983 or 47715_._166_._peg_._2608.
- ATP + D-Fructose ⇌ ADP + H+ + D-fructose-6-phosphate in the cytosol. ATP:D-fructose 6-phosphotransferase (EC 2.7.1.1, 2.7.1.4), encoded by 47715_._166_._peg_._171.
- ITP + D-fructose-6-phosphate ⇌ H+ + IDP + D-fructose-1,6-bisphosphate in the cytosol. ITP:D-fructose-6-phosphate 1-phosphotransferase (EC 2.7.1.11), encoded by 47715_._166_._peg_._1104.
- UTP + D-fructose-6-phosphate ⇌ UDP + H+ + D-fructose-1,6-bisphosphate in the cytosol. UTP:D-fructose-6-phosphate 1-phosphotransferase (EC 2.7.1.11), encoded by 47715_._166_._peg_._1104.
- ADP + D-fructose-6-phosphate ⇌ AMP + 2 H+ + D-fructose-1,6-bisphosphate in the cytosol. ADP:D-fructose-6-phosphate 1-phosphotransferase (EC 2.7.1.146), encoded by 47715_._166_._peg_._1755.
- CTP + D-fructose-6-phosphate ⇌ H+ + CDP + D-fructose-1,6-bisphosphate in the cytosol. CTP:D-fructose-6-phosphate 1-phosphotransferase (EC 2.7.1.11), encoded by 47715_._166_._peg_._1104.
- NAD + D-mannitol-1-phosphate ⇌ NADH + H+ + D-fructose-6-phosphate in the cytosol. D-Mannitol-1-phosphate:NAD+ 5-oxidoreductase (EC 1.1.1.17), encoded by 47715_._166_._peg_._2331 or 47715_._166_._peg_._2331.
- D-mannose-6-phosphate ⇌ D-fructose-6-phosphate in the cytosol. D-mannose-6-phosphate aldose-ketose-isomerase (EC 5.3.1.8), encoded by 47715_._166_._peg_._1623.
- D-glucose-6-phosphate ⇌ D-fructose-6-phosphate in the cytosol. D-glucose-6-phosphate aldose-ketose-isomerase (EC 5.3.1.9), encoded by 47715_._166_._peg_._1983 or 47715_._166_._peg_._2608.
- H2O + Maltoheptaose ⇌ D-Glucose + Maltohexaose in the cytosol. Maltodextrin glucosidase (maltoheptaose), encoded by 47715_._166_._peg_._462.